Flavonoid, isoflavonoid, and polyphenol metabolism in Streptococcus agalactiae str Gottschalk 2864
Subsystem of AGORA2 Streptococcus agalactiae str Gottschalk 2864, a genome-scale metabolic model of Streptococcus agalactiae str Gottschalk 2864, version 2.01. It holds 16 reactions and 12 genes.

1. S-Adenosyl-L-methionine:zymosterol C-methyltransferase (AMZMT)
   S-Adenosyl-L-methionine + zymosterol <-> S-Adenosyl-L-homocysteine + Fecosterol + H+  (cytosol)
   Genes: WP_000158597.1 or SAG0212_RS117475

2. S-Adenosyl-L-methionine: Cycloartenol Methyltransferase (CARTNLMT)
   S-Adenosyl-L-methionine + Cycloartenol <-> 24-Methylenecycloartanol + S-Adenosyl-L-homocysteine + H+  (cytosol)
   Genes: WP_000158597.1 or SAG0212_RS117475

3. S-Adenosyl-L-methionine:5,7,4-trihydroxyflavone 4-O-methyltransferase (SMTHFMT)
   S-Adenosyl-L-methionine + Apigenin <-> Acacetin + S-Adenosyl-L-homocysteine + H+  (cytosol)
   Genes: SAG0212_RS114305 or WP_000244914.1

4. hydroxycinnamoyl-CoA:anthocyanidin 3,5-diglucoside 5-O-glucoside-6-O-hydroxycinnamoyltransferase (HCCOAHCLT)
   Caffeoyl-CoA + Pelargonidin 3,5-di-beta-D-glucoside <-> CoA + H+ + Pelargonidin 3-glucoside 5-caffeoylglucoside  (cytosol)
   Genes: SAG0212_RS118530

5. hydroxycinnamoyl-CoA:anthocyanidin 3,5-diglucoside 5-O-glucoside-6-O-hydroxycinnamoyltransferase (HCCOAHCMLT)
   Caffeoyl-CoA + Delphinidin 3,5-diglucoside <-> CoA + Delphinidin 3-glucoside 5-caffoyl-glucoside + H+  (cytosol)
   Genes: SAG0212_RS118530

6. hydroxycinnamoyl-CoA:anthocyanidin 3,5-diglucoside 5-O-glucoside-6-O-hydroxycinnamoyltransferase (HCCOAHCT)
   4-coumaroyl-CoA(4-) + Pelargonidin 3,5-di-beta-D-glucoside <-> Pelargonidin 3-O-beta-D-glucoside 5-O-(6-coumaroyl-beta-D-glucoside) + CoA  (cytosol)
   Genes: SAG0212_RS118530

7. hydroxycinnamoyl-CoA:anthocyanidin 3,5-diglucoside 5-O-glucoside-6-O-hydroxycinnamoyltransferase (HCLCOAHCT)
   4-coumaroyl-CoA(4-) + Delphinidin 3,5-diglucoside <-> Delphinidin 3-O-beta-D-glucoside 5-O-(6-coumaroyl-beta-D-glucoside) + CoA  (cytosol)
   Genes: SAG0212_RS118530

8. hydroxycinnamoyl-CoA:anthocyanidin 3,5-diglucoside 5-O-glucoside-6-O-hydroxycinnamoyltransferase (HCMLCOAHCLT)
   Caffeoyl-CoA + Cyanin <-> Cyanidin 3-glucoside 5-caffeoylglucoside + CoA + H+  (cytosol)
   Genes: SAG0212_RS118530

9. hydroxycinnamoyl-CoA:anthocyanidin 3,5-diglucoside 5-O-glucoside-6-O-hydroxycinnamoyltransferase (HCMLCOAHCT)
   4-coumaroyl-CoA(4-) + Cyanin <-> Cyanidin 3-O-beta-D-glucoside 5-O-(6-coumaroyl-beta-D-glucoside) + CoA  (cytosol)
   Genes: SAG0212_RS118530

10. (R)-mandelate:NAD+ 2-oxidoreductase (MNDLTOR)
   NAD+ + (R)-Mandelate <-> Benzoylformate + H+ + NADH  (cytosol)
   Genes: SAG0212_RS115995 or WP_000542448.1

11. (R)-(+)-Citronellal:NAD+ Oxidoreductase (RCTRNLOR)
   H2O + NAD+ + (R)-(+)-Citronellal <-> Citronellate + 2 H+ + NADH  (cytosol)
   Genes: WP_000542448.1 or SAG0212_RS115995

12. (S)-(-)-Citronellal:NAD+ Oxidoreductase (SCTRNLOR)
   H2O + NAD+ + (S)-3,7-Dimethyloct-6-enal <-> Citronellate + 2 H+ + NADH  (cytosol)
   Genes: SAG0212_RS115995 or WP_000542448.1

13. thiomorpholine-3-carboxylate:NADP+ 5,6-oxidoreductase (TMCOR)
   NADP+ + Thiomorpholine 3-carboxylate <-> 3,4-Dehydrothiomorpholine-3-carboxylate + H+ + NADPH  (cytosol)
   Genes: WP_000673645.1 or QOR44_RS05405 [WP_000766628.1]

14. thiomorpholine-3-carboxylate:NAD+ 5,6-oxidoreductase (TMRPNCOR)
   NAD+ + Thiomorpholine 3-carboxylate <-> 3,4-Dehydrothiomorpholine-3-carboxylate + H+ + NADH  (cytosol)
   Genes: WP_000673645.1 or QOR44_RS05405 [WP_000766628.1]

15. violaxanthin-neoxanthin isomerase (epoxide-opening) (VXNTHNNI)
   Violaxanthin <-> Neoxanthin  (cytosol)
   Genes: SAG0212_RS113235 or WP_000675284.1 or WP_000049272.1

16. violaxanthin-neoxanthin isomerase (epoxide-opening) (VXTHNNXI)
   9-cis-Neoxanthin <-> 9-cis-Violaxanthin  (cytosol)
   Genes: SAG0212_RS113235 or WP_000049272.1 or WP_000675284.1

Genes: WP_000158597.1, SAG0212_RS117475, SAG0212_RS118530, SAG0212_RS115995, WP_000542448.1, SAG0212_RS114305, WP_000244914.1, WP_000673645.1, QOR44_RS05405, SAG0212_RS113235, WP_000675284.1, WP_000049272.1